One subsystem of bin_003 (David-Lee86/min-com-choc), a genome-scale metabolic model of an organism or community that the file does not name: 5 reactions and 2 genes.

- UDP-N-acetyl-α-D-glucosamine + 2 NAD+ + H2O => UDP-N-acetyl-α-D-glucosaminouronate + 2 NADH + 3 H+ in the cytosol. UDP-N-acetyl-D-glucosamine:NAD+ 6-oxidoreductase, no gene assigned.
- UDP-N-acetyl-α-D-glucosaminouronate + NAD+ => UDP-2-acetamido-2-deoxy-α-D-ribo-hex-3-uluronate + NADH + H+ in the cytosol. UDP-N-acetyl-2-amino-2-deoxy--D-glucuronate:NAD+ 3-oxidoreductase, encoded by (bin_003_contig10_51663_52388_-) or (bin_003_contig10_52220_52831_-).
- UDP-2-acetamido-3-amino-2,3-dideoxy-α-D-glucuronate + 2-oxoglutarate <=> UDP-2-acetamido-2-deoxy-α-D-ribo-hex-3-uluronate + L-glutamate in the cytosol. UDP-2-acetamido-3-amino-2,3-dideoxy-alpha-D-glucuronate:2-oxoglutarate aminotransferase, no gene assigned.
- UDP-2-acetamido-3-amino-2,3-dideoxy-α-D-glucuronate + acetyl-CoA => UDP-2,3-diacetamido-2,3-dideoxy-α-D-glucuronate + CoA + H+ in the cytosol. acetyl-CoA:UDP-2-acetamido-3-amino-2,3-dideoxy-alpha-D-glucuronate 3-N-acetyltransferase, no gene assigned.
- UDP-2,3-diacetamido-2,3-dideoxy-α-D-glucuronate => UDP-2,3-diacetamido-2,3-dideoxy-α-D-mannuronate in the cytosol. 2,3-diacetamido-2,3-dideoxy-alpha-D-glucuronate 2-epimerase, no gene assigned.

Genes: bin_003_contig10_51663_52388_-, bin_003_contig10_52220_52831_-

Subsystem: UDP-2,3-diacetamido-2,3-dideoxy-alpha-D-mannuronate biosynthesis